Cardiolipin Biosynthesis CL(10:0/11:0/i-14:0/19:0) (SMP0176291, PW177983)

Organism: Homo sapiens
Category: Metabolic

Description:
Cardiolipin (CL) is an important component of the inner mitochondrial membrane where it constitutes about 20% of the total lipid composition. It is essential for the optimal function of numerous enzymes that are involved in mitochondrial energy metabolism (Wikipedia). Cardiolipin biosynthesis occurs mainly in the mitochondria, but there also exists an alternative synthesis route for CDP-diacylglycerol that takes place in the endoplasmic reticulum. This second route may supplement this pathway. All membrane-localized enzymes are coloured dark green in the image. First, dihydroxyacetone phosphate (or glycerone phosphate) from glycolysis is used by the cytosolic enzyme glycerol-3-phosphate dehydrogenase [NAD(+)] to synthesize sn-glycerol 3-phosphate. Second, the mitochondrial outer membrane enzyme glycerol-3-phosphate acyltransferase esterifies an acyl-group to the sn-1 position of sn-glycerol 3-phosphate to form 1-acyl-sn-glycerol 3-phosphate (lysophosphatidic acid or LPA). Third, the enzyme 1-acyl-sn-glycerol-3-phosphate acyltransferase converts LPA into phosphatidic acid (PA or 1,2-diacyl-sn-glycerol 3-phosphate) by esterifying an acyl-group to the sn-2 position of the glycerol backbone. PA is then transferred to the inner mitochondrial membrane to continue cardiolipin synthesis. Fourth, magnesium-dependent phosphatidate cytidylyltransferase catalyzes the conversion of PA into CDP-diacylglycerol. Fifth, CDP-diacylglycerol--glycerol-3-phosphate 3-phosphatidyltransferase synthesizes phosphatidylglycerophosphate (PGP). Sixth, phosphatidylglycerophosphatase and protein-tyrosine phosphatase dephosphorylates PGP to form phosphatidylglycerol (PG). Last, cardiolipin synthase catalyzes the synthesis of cardiolipin by transferring a phosphatidyl group from a second CDP-diacylglycerol to PG. It requires a divalent metal cation cofactor.

Proteins:
Glycerol-3-phosphate dehydrogenase [NAD(+)], cytoplasmic (GPD1, P21695); 1-Acyl-sn-glycerol-3-phosphate acyltransferase epsilon (AGPAT5, Q9NUQ2); Phosphatidate cytidylyltransferase 2 (CDS2, O95674); CDP-diacylglycerol--glycerol-3-phosphate 3-phosphatidyltransferase, mitochondrial (PGS1, Q32NB8); Phosphatidylglycerophosphatase and protein-tyrosine phosphatase 1 (PTPMT1, Q8WUK0); Cardiolipin synthase (CRLS1, Q9UJA2); Glycerol-3-phosphate acyltransferase

Genes in the diagram:
GPAM

Metabolites:
Coenzyme A; Cytidine monophosphate; Cytidine triphosphate; Decanoyl-CoA; Dihydroxyacetone phosphate; Glycerol 3-phosphate; Hydrogen Ion; LysoPA(10:0/0:0); NAD; NADH; PG(16:0/16:0); Phosphate; Pyrophosphate; Undecanoyl-CoA; Water

Reactions among these elements:
1. Dihydroxyacetone phosphate + NADH => Glycerol 3-phosphate + NAD; catalysed by Glycerol-3-phosphate dehydrogenase [NAD(+)], cytoplasmic (GPD1)
2. Decanoyl-CoA + Glycerol 3-phosphate => Coenzyme A + LysoPA(10:0/0:0); catalysed by Glycerol-3-phosphate acyltransferase (GPAM), glycerol-3-phosphate acyltransferase

References:
PMID 16678169, PMID 21173190, PMID 22409430, PMID 18238778, PMID 16460752, PMID 24549054, PMID 7772607, PMID 14702039, PMID 17974005